model (MSBIDynamics/HMPV-Host-VBOF): Valine, leucine, and isoleucine metabolism
Organism: Homo sapiens
28 reactions and 29 genes.
The model file names no subsystems; reactions are grouped by the subsystem or pathway that their identifiers have in BiGG, VMH, KEGG or MetaCyc, so a group may be only a fragment of its pathway.

- 2-Oxoglutarate + L-Isoleucine ⇌ (S)-3-Methyl-2-oxopentanoate + L-Glutamate in the cytosol. Isoleucine transaminase (EC 2.6.1.42), encoded by BCAT1.
- 2-Oxoglutarate + L-Leucine ⇌ 4-Methyl-2-oxopentanoate + L-Glutamate in the cytosol. Leucine transaminase (EC 2.6.1.42, 2.6.1.6, 2.6.1.67), encoded by BCAT1.
- 2-Oxoglutarate + L-Valine ⇌ 3-Methyl-2-oxobutanoate + L-Glutamate in the cytosol. Valine transaminase (EC 2.6.1.42, 2.6.1.6), encoded by BCAT1.
- (R)-Methylmalonyl-CoA ⇌ (S)-Methylmalonyl-CoA in the mitochondria. Methylmalonyl-CoA epimerase/racemase (EC 5.1.99.1), encoded by MCEE.
- H+ + (S)-Methylmalonyl-CoA → CO2 + Propanoyl-CoA in the mitochondria. Methylmalonyl-CoA decarboxylase, mitochondrial (EC 4.1.1.9, 4.1.1.41), encoded by MLYCD.
- 2-Methyl-3-acetoacetyl-CoA + CoA ⇌ Acetyl-CoA + Propanoyl-CoA in the mitochondria. Acetyl-CoA C-acyltransferase (EC 2.3.1.9, 2.3.1.16), encoded by ACAT1.
- ATP + Bicarbonate + Propanoyl-CoA → ADP + H+ + (S)-Methylmalonyl-CoA + Phosphate in the mitochondria. Propionyl-CoA carboxylase, mitochondrial (EC 6.4.1.3), encoded by PCCA and PCCB.
- (R)-Methylmalonyl-CoA ⇌ Succinyl-CoA in the mitochondria. Methylmalonyl-CoA mutase (EC 5.4.99.2), encoded by MMUT.
- Acetoacetate + Succinyl-CoA ⇌ Acetoacetyl-CoA + Succinate in the mitochondria. 3-oxoacid CoA-transferase (EC 2.8.3.5), encoded by OXCT2 or OXCT1.
- L-Threonine → 2-Oxobutanoate + Ammonium in the cytosol. L-threonine deaminase (EC 4.3.1.19), encoded by SDS.
- 2-Methyl-3-oxopropanoate + L-Glutamate ⇌ L-3-Amino-isobutanoate + 2-Oxoglutarate in the mitochondria. L-3-aminoisobutyrate transaminase, mitochondrial (EC 2.6.1.40), encoded by ABAT or ABAT.
- 2-Oxoglutarate + L-Isoleucine ⇌ (S)-3-Methyl-2-oxopentanoate + L-Glutamate in the mitochondria. Isoleucine transaminase  mitochondrial (EC 2.6.1.42), encoded by BCAT2.
- (S)-3-Methyl-2-oxopentanoate + CoA + NAD+ → 2-Methylbutanoyl-CoA + CO2 + NADH in the mitochondria. 2-oxoisovalerate dehydrogenase (acylating; 3-methyl-2-oxopentanoate), mitochondrial (EC 1.2.1.25), encoded by (BCKDHA and BCKDHB and DLD and DBT) or (BCKDHB and BCKDHA and DLD and DBT).
- 2-Methylbutanoyl-CoA + FAD → Trans-2-Methylbut-2-enoyl-CoA + FADH2 in the mitochondria. 2-methylacyl-coa dehydrogenase, trans-2-Methylbut-2-enoyl-CoA forming (EC 1.3.99.3), encoded by ACADSB or ACADM.
- Trans-2-Methylbut-2-enoyl-CoA + H2O ⇌ (S)-3-Hydroxy-2-methylbutyryl-CoA in the mitochondria. Enoyl-coa hydratase, 3-Hydroxy-2-methylbutyryl-CoA forming (EC 4.2.1.17), encoded by ECHS1 or (HADHB and HADHA).
- (S)-3-Hydroxy-2-methylbutyryl-CoA + NAD+ ⇌ 2-Methyl-3-acetoacetyl-CoA + H+ + NADH in the mitochondria. (2S,3S)-3-hydroxy-2-methylbutanoyl-CoA:NAD+ oxidoreductase (EC 1.1.1.35, 1.1.1.178), encoded by HSD17B10.
- 2-Oxoglutarate + L-Leucine ⇌ 4-Methyl-2-oxopentanoate + L-Glutamate in the mitochondria. Leucine transaminase  mitochondrial (EC 2.6.1.42, 2.6.1.6, 2.6.1.67), encoded by BCAT2.
- 4-Methyl-2-oxopentanoate + CoA + NAD+ → CO2 + Isovaleryl-CoA + NADH in the mitochondria. 2-oxoisovalerate dehydrogenase (acylating; 4-methyl-2-oxopentaoate), mitochondrial (EC 1.2.1.25), encoded by (DBT and DLD and BCKDHB and BCKDHA) or (DBT and DLD and BCKDHB and BCKDHA).
- FAD + Isovaleryl-CoA → 3-Methylbut-2-enoyl-CoA + FADH2 in the mitochondria. Isovaleryl-coa dehydrogenase (EC 1.3.99.10, 1.3.8.7, 1.3.8.4), encoded by IVD.
- 3-Methylbut-2-enoyl-CoA + ATP + Bicarbonate ⇌ 3-Methylglutaconyl-CoA + ADP + H+ + Phosphate in the mitochondria. Methylcrotonoyl-CoA carboxylase, mitochondrial (EC 6.4.1.4), encoded by MCCC1 and MCCC2.
- 3-Methylglutaconyl-CoA + H2O ⇌ Hydroxymethylglutaryl CoA in the mitochondria. Methylglutaconyl-coa hydratase (EC 4.2.1.18), encoded by AUH.
- 2-Oxoglutarate + L-Valine ⇌ 3-Methyl-2-oxobutanoate + L-Glutamate in the mitochondria. Valine transaminase  mitochondiral (EC 2.6.1.42, 2.6.1.6), encoded by BCAT2.
- 3-Methyl-2-oxobutanoate + CoA + NAD+ → CO2 + Isobutyryl-CoA + NADH in the mitochondria. 2-oxoisovalerate dehydrogenase (acylating; 3-methyl-2-oxobutanoate), mitochondrial (EC 1.2.1.25), encoded by (BCKDHB and BCKDHA and DLD and DBT) or (BCKDHB and BCKDHA and DLD and DBT).
- FAD + Isobutyryl-CoA → 2-Methylprop-2-enoyl-CoA + FADH2 in the mitochondria. 2-methylacyl-coa dehydrogenase, 2-Methylprop-2-enoyl-CoA forming (EC 1.3.99.3), encoded by ACAD8 or ACADM.
- 2-Methylprop-2-enoyl-CoA + H2O ⇌ (S)-3-Hydroxyisobutyryl-CoA in the mitochondria. Enoyl-coa hydratase, 3-Hydroxyisobutyryl-CoA forming (EC 4.2.1.17), encoded by ECHS1 or (HADHA and HADHB).
- (S)-3-Hydroxyisobutyryl-CoA + H2O → 3-Hydroxy-2-methylpropanoate + CoA + H+ in the mitochondria. 3-hydroxyisobutyryl-CoA hydrolase, mitochondrial (EC 3.1.2.4), no gene assigned.
- 3-Hydroxy-2-methylpropanoate + NAD+ ⇌ 2-Methyl-3-oxopropanoate + H+ + NADH in the mitochondria. 3-hydroxyisobutyrate dehydrogenase, mitochondrial (EC 1.1.1.31), encoded by HIBADH.
- 2-Methyl-3-oxopropanoate + CoA + NAD+ → CO2 + NADH + Propanoyl-CoA in the mitochondria. Methylmalonate-semialdehyde dehydrogenase (EC 1.2.1.27), encoded by ALDH6A1.

Genes: ABAT, ACAT1, IVD, ACAD8, ACADM, ACADSB, ECHS1, HADHA, HADHB, HIBADH, HSD17B10, BCAT1, BCAT2, AUH, MCCC1, MCCC2, MLYCD, MCEE, MMUT, ALDH6A1, OXCT2, OXCT1, DBT, DLD, BCKDHB, BCKDHA, PCCA, PCCB, SDS